Reactions with no subsystem in Mycoplasmoides genitalium G37
Subsystem of Whole Cell 2015 - Metabolism (whole-cell-tutors/whole-cell-reduced), a genome-scale metabolic model of Mycoplasmoides genitalium G37. It holds 221 reactions and 66 genes.

1. adenylate kinase (ATP) (Adk1)
   AMP + ATP ⇌ 2 ADP  (cytosol)
   Genes: MG_171

2. adentylate kinase (GTP) (Adk2)
   AMP + GTP ⇌ ADP + GDP  (cytosol)
   Genes: MG_171

3. adenosylhomocysteinase (AHCYSs)
   S-Adenosyl-L-homocysteine + H2O → adenosine + L-homocysteine  (cytosol)

4. purine-nucleoside phosphorylase (Adenosine) (DeoD5)
   adenine + alpha-D-Ribose 1-phosphate ⇌ adenosine + 2 hydrogen ion + phosphate  (cytosol)
   Genes: MG_049

5. Carbamate kinase (ArcC)
   ATP + CO2 + ammonia ⇌ ADP + carbamoyl phosphate + hydrogen ion  (cytosol)

6. purine-nucleoside phosphorylase (Inosine) (DeoD4)
   hypoxanthine + alpha-D-Ribose 1-phosphate ⇌ 2 hydrogen ion + inosine + phosphate  (cytosol)
   Genes: MG_049

7. purine-nucleoside phosphorylase (Guanosine) (DeoD6)
   guanine + alpha-D-Ribose 1-phosphate ⇌ guanosine + 2 hydrogen ion + phosphate  (cytosol)
   Genes: MG_049

8. dihydrofolate reductase (DhfR1)
   dihydrofolate + hydrogen ion + nicotinamide adenine dinucleotide phosphate, reduced ⇌ nicotinamide adenine dinucleotide phosphate, oxidized + 5,6,7,8-Tetrahydrofolate  (cytosol)
   Genes: MG_228

9. formate-tetrahydrofolate ligase (FTHFS)
   ATP + Formate + 5,6,7,8-Tetrahydrofolate → ADP + 10-formyl-tetrahydrofolate + phosphate  (cytosol)
   Genes: MG_013

10. methenyltetrahydrofolate cyclohydrolase (FolD2)
   H2O + 5,10-methyltetrahydrofolate ⇌ 10-formyl-tetrahydrofolate + hydrogen ion  (cytosol)
   Genes: MG_013

11. methylenetetrahydrofolate cyclohydrase (FthC)
   ATP + 10-formyl-tetrahydrofolate + 3 hydrogen ion ⇌ ADP + 5,10-Methylenetetrahydrofolate + phosphate  (cytosol)
   Genes: MG_245

12. methylenetetrahydrofolate dehydrogenase (NADP) (FolD1)
   5,10-Methylenetetrahydrofolate + nicotinamide adenine dinucleotide phosphate, oxidized ⇌ 2 hydrogen ion + 5,10-methyltetrahydrofolate + nicotinamide adenine dinucleotide phosphate, reduced  (cytosol)
   Genes: MG_013

13. formylmethionine hydrolysis (FMETHs)
   N-Formyl-L-methionine + H2O ⇌ Formate + hydrogen ion + L-Methionine  (cytosol)

14. FAD reductase (Fre1)
   flavin adenine dinucleotide, oxidized + hydrogen ion + nicotinamide adenine dinucleotide, reduced → flavin adenine dinucleotide, reduced + nicotinamide adenine dinucleotide, oxidized  (cytosol)
   Genes: MG_342

15. FMN reductase (Fre5)
   flavin mononucleotide, oxidized + hydrogen ion + nicotinamide adenine dinucleotide, reduced → flavin mononucleotide, reduced + nicotinamide adenine dinucleotide, oxidized  (cytosol)
   Genes: MG_342

16. ribonucleoside-diphosphate reductase maintenance (NrdEF_maintenance)
   2 flavin mononucleotide, reduced + 2 thioredoxin + oxidized ribonucleoside-diphosphate reductase → 2 flavin mononucleotide, oxidized + 2 H2O + 2 oxidized thioredoxin + ribonucleoside-diphosphate reductase  (cytosol)
   Genes: MG_230

17. FMN reductase (Fre6)
   flavin mononucleotide, oxidized + hydrogen ion + nicotinamide adenine dinucleotide phosphate, reduced → flavin mononucleotide, reduced + nicotinamide adenine dinucleotide phosphate, oxidized  (cytosol)
   Genes: MG_342

18. FMN adenylyltransferase (RibF2)
   ATP + flavin mononucleotide, oxidized + hydrogen ion → flavin adenine dinucleotide, oxidized + diphosphate  (cytosol)
   Genes: MG_145

19. thioredoxin reductase (NADPH) (TrxB)
   hydrogen ion + nicotinamide adenine dinucleotide phosphate, reduced + oxidized thioredoxin ⇌ nicotinamide adenine dinucleotide phosphate, oxidized + thioredoxin  (cytosol)
   Genes: MG_102

20. peroxidase reductase (Ohr_rx)
   2 thioredoxin + oxidized thiol-dependent peroxidase → 2 oxidized thioredoxin + thiol-dependent peroxidase  (cytosol)

21. peroxidase (hydrogen peroxide) (Ohr_H2O2)
   2 hydrogen peroxide + thiol-dependent peroxidase → 4 H2O + oxidized thiol-dependent peroxidase  (cytosol)

22. peroxidase reductase (OsmC_rx)
   2 thioredoxin + oxidized osmotically inducible peroxidase → 2 oxidized thioredoxin + osmotically inducible peroxidase  (cytosol)

23. peroxidase (hydrogen peroxide) (OsmC_H2O2)
   2 hydrogen peroxide + osmotically inducible peroxidase → 4 H2O + oxidized osmotically inducible peroxidase  (cytosol)

24. ribonucleoside-diphosphate reductase (ADP) (NrdEF_ADP)
   2 ADP + oxygen + ribonucleoside-diphosphate reductase → 2 dADP + 2 H2O + oxidized ribonucleoside-diphosphate reductase  (cytosol)
   Genes: MG_229 and MG_231

25. deoxyadenylate kinase (dADP) (Adk4)
   ATP + dAMP ⇌ ADP + dADP  (cytosol)
   Genes: MG_171

26. guanylate kinase (GMP:dATP) (Gmk3)
   dATP + GMP ⇌ dADP + GDP  (cytosol)
   Genes: MG_107

27. deoxyguanylate kinase (dGMP:dATP) (Gmk4)
   dATP + dGMP ⇌ dADP + dGDP  (cytosol)
   Genes: MG_107

28. phosphoglycerate kinase (Pgk3)
   dADP + 3-Phospho-D-glyceroyl phosphate ⇌ dATP + 3-Phospho-D-glycerate  (cytosol)
   Genes: MG_300

29. phosphofructokinase (PfkA3)
   dATP + D-Fructose 6-phosphate → dADP + D-Fructose 1,6-bisphosphate + hydrogen ion  (cytosol)
   Genes: MG_215

30. pyruvate kinase (Pyk_DADP)
   dADP + hydrogen ion + phosphoenolpyruvate ⇌ dATP + pyruvate  (cytosol)
   Genes: MG_216

31. biomassProduction
   3581.17 Acetyl-CoA [cytosol] + 786393 L-alanine [cytosol] + 24096.8 S-Adenosyl-L-methionine [cytosol] + 434232 L-Arginine [cytosol] + 902295 L-Asparagine [cytosol] + 609109 L-Aspartate [cytosol] + 6.29701e+07 ATP [cytosol] + 10895.5 calcium ion [cytosol] + 10895.5 chloride ion [cytosol] + 7263.68 cobalt ion [cytosol] + 2148.71 CoA [cytosol] + 177248 CTP [cytosol] + 7263.68 cupric ion [cytosol] + 144714 L-Cysteine [cytosol] + 426207 dATP [cytosol] + 197716 dCTP [cytosol] + 197716 dGTP [cytosol] + 426207 dTTP [cytosol] + 2864.95 flavin adenine dinucleotide, oxidized [cytosol] + 16597.4 ferrous iron [cytosol] + 16343.3 ferric iron [cytosol] + 2864.95 10-formyl-tetrahydrofolate [cytosol] + 3876.9 5-formyltetrahydrofolate [cytosol] + 572645 L-glutamine [cytosol] + 754519 L-Glutamate [cytosol] + 689077 glycine [cytosol] + 191570 GTP [cytosol] + 3.56688e+08 H2O [cytosol] + 210823 L-Histidine [cytosol] + 1.0684e+06 L-Isoleucine [cytosol] + 409024 potassium ion [cytosol] + 1.30399e+06 L-Leucine [cytosol] + 1043.94 lipoyl-AMP [cytosol] + 1.24951e+06 L-Lysine [cytosol] + 219511 L-Methionine [cytosol] + 2864.95 5,10-Methylenetetrahydrofolate [cytosol] + 24085.8 magnesium ion [cytosol] + 8331.44 manganese ion [cytosol] + 7263.68 molybdenum ion [cytosol] + 2864.95 5-Methyltetrahydrofolate [cytosol] + 9329.02 sodium ion [cytosol] + 23307.8 nicotinamide adenine dinucleotide, oxidized [cytosol] + 572.988 nicotinamide adenine dinucleotide, reduced [cytosol] + 1432.47 nicotinamide adenine dinucleotide phosphate, oxidized [cytosol] + 4297.41 nicotinamide adenine dinucleotide phosphate, reduced [cytosol] + 27238.9 ammonium [cytosol] + 1797.76 nickel [cytosol] + 721090 L-phenylalanine [cytosol] + 2864.95 Pyridoxal 5'-phosphate [cytosol] + 2078.07 Guanosine 3',5'-bis(diphosphate) [cytosol] + 383448 L-Proline [cytosol] + 260550 putrescine [cytosol] + 2864.95 riboflavin, oxidized [cytosol] + 755491 L-Serine [cytosol] + 9079.61 sulphate [cytosol] + 52816.3 spermidine [cytosol] + 714087 L-Threonine [cytosol] + 2864.95 thiamine diphosphate [cytosol] + 107128 L-tryptophan [cytosol] + 402047 L-tyrosine [cytosol] + 19460.4 UDP-D-galacto-1,4-furanose [cytosol] + 247979 UTP [cytosol] + 860359 L-Valine [cytosol] + 10056 zinc ion [cytosol] + 6414.73 cardiolipin (tetrahexadecanoyl, n-C16:0) [membrane] + 4952.46 cardiolipin (tetrahexadec-9-enoyl, n-C16:1) [membrane] + 3324.2 cardiolipin (tetraoctadec-11-enoyl, n-C18:1) [membrane] + 5098.88 Diacylglycerol (n-16:0) [membrane] + 3927.07 Diacylglycerol (n-16:1) [membrane] + 2598.01 Diacylglycerol (n-18:1) [membrane] + 582.63 Phosphatidylglycerol (dihexadecanoyl, n-C16:0) [membrane] + 43361.9 Phosphatidylglycerophosphate (dihexadecanoyl, n-C16:0) [membrane] + 33446.4 Phosphatidylglycerophosphate (dihexadec-9-enoyl, n-C16:1) [membrane] + 22722.8 Phosphatidylglycerophosphate (dioctadec-11-enoyl, n-C18:1) [membrane] + 69542.1 cholesterol [membrane] → 6.27501e+07 ADP [cytosol] + 6.27503e+07 hydrogen ion [cytosol] + 6.27501e+07 phosphate [cytosol] + Biomass: total [none]

32. UTP-glucose-1-phosphate uridylyltransferase (irreversible) (GalU1)
   D-Glucose 1-phosphate + hydrogen ion + UTP ⇌ diphosphate + UDP-glucose  (cytosol)
   Genes: MG_453

33. UDPglucose 4-epimerase (GalE)
   UDP-galactose ⇌ UDP-glucose  (cytosol)
   Genes: MG_118

34. glyceraldehyde-3-phosphate dehydrogenase (GapA)
   nicotinamide adenine dinucleotide, oxidized + phosphate + D-glyceraldehdye-3-phosphate ⇌ 3-Phospho-D-glyceroyl phosphate + hydrogen ion + nicotinamide adenine dinucleotide, reduced  (cytosol)
   Genes: MG_301

35. phosphoglycerate kinase (Pgk1)
   ADP + 3-Phospho-D-glyceroyl phosphate ⇌ ATP + 3-Phospho-D-glycerate  (cytosol)
   Genes: MG_300

36. phosphoglycerate mutase (GpmA)
   3-Phospho-D-glycerate ⇌ D-Glycerate 2-phosphate  (cytosol)
   Genes: MG_430

37. enolase (Eno)
   D-Glycerate 2-phosphate ⇌ H2O + phosphoenolpyruvate  (cytosol)
   Genes: MG_407

38. phosphoenolpyruvate carboxylase (Ppc)
   CO2 + H2O + phosphoenolpyruvate → hydrogen ion + oxaloacetate + phosphate  (cytosol)

39. glycine hydroxymethyltransferase, reversible (GlyA3)
   2 hydrogen ion + L-Serine + 5,6,7,8-Tetrahydrofolate → glycine + H2O + 5,10-Methylenetetrahydrofolate  (cytosol)
   Genes: MG_394

40. 5,10-methylenetetrahydrofolate reductase (NADH) (MetF)
   5,10-Methylenetetrahydrofolate + nicotinamide adenine dinucleotide, reduced → 5-Methyltetrahydrofolate + nicotinamide adenine dinucleotide, oxidized  (cytosol)
   Genes: MG_228

41. methionine synthase (MetS)
   L-homocysteine + 5-Methyltetrahydrofolate → hydrogen ion + L-Methionine + 5,6,7,8-Tetrahydrofolate  (cytosol)

42. glycerol-3-phosphate dehydrogenase (NAD) (GpsA)
   flavin adenine dinucleotide, reduced + hydrogen ion + Dihydroxyacetone phosphate ⇌ flavin adenine dinucleotide, oxidized + Glycerol 3-phosphate  (cytosol)
   Genes: MG_039

43. glycerol-3-phosphate acyltransferase (C16:0) (PlsX4)
   Glycerol 3-phosphate + Palmitoyl-ACP (n-C16:0ACP) → 3 hydrogen ion + 1-hexadec-9-enoyl-sn-glycerol 3-phosphate + holo acyl carrier protein  (cytosol)
   Genes: MG_368

44. ATP:lipoate adenylyltransferase (LplA)
   ATP + hydrogen ion + lipoate → lipoyl-AMP + diphosphate  (cytosol)
   Genes: MG_270

45. 5,10-methenyltetrahydrofolate hydrolysis (METHFHYD)
   hydrogen ion + H2O + 5,10-methyltetrahydrofolate → 5-formyltetrahydrofolate  (cytosol)

46. Nicotinate-mononucleotide adenylyltransferase (NADD1)
   ATP + hydrogen ion + nicotinate/nicotinic acid mononucleotide → nicotinic acid adenine dinucleotide + diphosphate  (cytosol)

47. NAD synthase (nh3) (NadE)
   ATP + nicotinic acid adenine dinucleotide + ammonia → AMP + 3 hydrogen ion + nicotinamide adenine dinucleotide, oxidized + diphosphate  (cytosol)
   Genes: MG_383

48. Nicotinate-mononucleotide adenylyltransferase (NADD2)
   ATP + hydrogen ion + nicotinamide mononucleotide → nicotinamide adenine dinucleotide, oxidized + diphosphate  (cytosol)

49. nicotinamide-nucleotide adenylyltransferase (NADR1)
   ATP + hydrogen ion + nicotinamide mononucleotide → nicotinamide adenine dinucleotide, oxidized + diphosphate  (cytosol)
   Genes: MG_240

50. Ammonia equilibration reaction (NH3eq)
   hydrogen ion + ammonia ⇌ ammonium  (cytosol)

51. NADH dehydrogenase (NOX), EC 1.6.3.1, 1.6.3.3
   hydrogen ion + nicotinamide adenine dinucleotide, reduced + oxygen → hydrogen peroxide + nicotinamide adenine dinucleotide, oxidized  (cytosol)
   Genes: MG_275

52. oxaloacetate carboxylase (PcbX)
   ATP + CO2 + H2O + pyruvate ⇌ ADP + 2 hydrogen ion + oxaloacetate + phosphate  (cytosol)

53. pyrimidine-nucleoside phosphorylase (uracil) (Pdp3)
   2 hydrogen ion + phosphate + uridine ⇌ alpha-D-Ribose 1-phosphate + uracil  (cytosol)

54. purine-nucleoside phosphorylase (Deoxyuridine) (DeoD8)
   deoxyuridine + phosphate ⇌ 2-Deoxy-D-ribose 1-phosphate + uracil  (cytosol)
   Genes: MG_049

55. purine-nucleoside phosphorylase (Deoxyinosine) (DeoD1)
   2'-deoxyinosine + phosphate ⇌ 2-Deoxy-D-ribose 1-phosphate + hypoxanthine  (cytosol)
   Genes: MG_049

56. purine-nucleoside phosphorylase (Deoxyadenosine) (DeoD2)
   deoxyadenosine + phosphate ⇌ adenine + 2-Deoxy-D-ribose 1-phosphate  (cytosol)
   Genes: MG_049

57. adenine phosphoribosyltransferase (Apt)
   adenine + 5-Phospho-alpha-D-ribose 1-diphosphate → AMP + diphosphate  (cytosol)
   Genes: MG_276

58. adenine deaminase (YicP)
   adenine + H2O → hypoxanthine + ammonia  (cytosol)

59. hypoxanthine phosphoribosyltransferase (Hypoxanthine) (Hpt1)
   hypoxanthine + 5-Phospho-alpha-D-ribose 1-diphosphate → IMP + diphosphate  (cytosol)
   Genes: MG_458

60. 5'-nucleotidase (IMP) (UshA_IMP)
   H2O + IMP → inosine + phosphate  (cytosol)

61. purine-nucleoside phosphorylase (Deoxyguanosine) (DeoD3)
   deoxyguanosine + phosphate ⇌ 2-Deoxy-D-ribose 1-phosphate + guanine  (cytosol)
   Genes: MG_049

62. deoxyuridine phosphorylase (Pdp1)
   deoxyuridine + phosphate ⇌ 2-Deoxy-D-ribose 1-phosphate + uracil  (cytosol)
   Genes: MG_051

63. thymidine phosphorylase (Pdp2)
   thymidine + phosphate ⇌ 2-Deoxy-D-ribose 1-phosphate + thymine  (cytosol)
   Genes: MG_051

64. uracil phosphoribosyltransferase (Upp)
   5-Phospho-alpha-D-ribose 1-diphosphate + uracil → diphosphate + UMP  (cytosol)
   Genes: MG_030

65. UMP kinase (CmkB3)
   ATP + UMP ⇌ ADP + UDP  (cytosol)
   Genes: MG_434

66. guanine phosphoribosyltransferase (Hpt2)
   guanine + 5-Phospho-alpha-D-ribose 1-diphosphate → GMP + diphosphate  (cytosol)
   Genes: MG_458

67. guanylate kinase (GMP:ATP) (Gmk1)
   ATP + GMP ⇌ ADP + GDP  (cytosol)
   Genes: MG_107

68. 5'-nucleotidase (GMP) (UshA_GMP)
   GMP + H2O → guanosine + phosphate  (cytosol)

69. phosphofructokinase (PfkA5)
   D-Fructose 6-phosphate + UTP ⇌ D-Fructose 1,6-bisphosphate + hydrogen ion + UDP  (cytosol)
   Genes: MG_215

70. fructose-bisphosphate aldolase (Fba)
   D-Fructose 1,6-bisphosphate ⇌ D-glyceraldehdye-3-phosphate + Dihydroxyacetone phosphate  (cytosol)
   Genes: MG_023

71. transaldolase (TalA)
   D-sedoheptulose-7-phosphate + D-glyceraldehdye-3-phosphate ⇌ D-Erythrose 4-phosphate + D-Fructose 6-phosphate  (cytosol)

72. transketolase (Tkt2)
   D-Erythrose 4-phosphate + D-Xylulose 5-phosphate ⇌ D-Fructose 6-phosphate + D-glyceraldehdye-3-phosphate  (cytosol)
   Genes: MG_066

73. phosphofructokinase (PfkA1)
   ATP + D-Fructose 6-phosphate → ADP + D-Fructose 1,6-bisphosphate + hydrogen ion  (cytosol)
   Genes: MG_215

74. glycerol-3-phosphate acyltransferase (C16:1) (PlsX5)
   Glycerol 3-phosphate + hydrogen ion + cis-hexadec-9-enoyl-[acyl-carrier protein] (n-C16:1) → 1-hexadecanoyl-sn-glycerol 3-phosphate + holo acyl carrier protein  (cytosol)
   Genes: MG_368

75. acyl-[acyl-carrier-protein] synthetase  (n-C16:0) (Aas4)
   ATP + Hexadecanoate (n-C16:0) + holo acyl carrier protein → AMP + diphosphate + Palmitoyl-ACP (n-C16:0ACP)  (cytosol)

76. acyl-[acyl-carrier-protein] synthetase  (n-C16:1) (Aas5)
   ATP + Hexadecenoate (n-C16:1) + holo acyl carrier protein → AMP + diphosphate + cis-hexadec-9-enoyl-[acyl-carrier protein] (n-C16:1)  (cytosol)

77. acyl-[acyl-carrier-protein] synthetase  (n-C18:1) (Aas7)
   ATP + octadecenoate (n-C18:1) + holo acyl carrier protein → AMP + diphosphate + cis-octadec-11-enoyl-[acyl-carrier protein] (n-C18:1)  (cytosol)

78. glycerol-3-phosphate acyltransferase (C18:1) (PlsX7)
   Glycerol 3-phosphate + cis-octadec-11-enoyl-[acyl-carrier protein] (n-C18:1) → hydrogen ion + 1-octadec-11-enoyl-sn-glycerol 3-phosphate + holo acyl carrier protein  (cytosol)
   Genes: MG_368

79. nicotinic acid mononucleotide pyrophosphorylase (PncB)
   ATP + 3 hydrogen ion + H2O + nicotinate + 5-Phospho-alpha-D-ribose 1-diphosphate → ADP + nicotinate/nicotinic acid mononucleotide + phosphate + diphosphate  (cytosol)
   Genes: MG_037

80. phosphoribosylpyrophosphate synthetase (PrsA)
   ATP + alpha-D-Ribose 5-phosphate ⇌ AMP + hydrogen ion + 5-Phospho-alpha-D-ribose 1-diphosphate  (cytosol)
   Genes: MG_058

81. pyruvate kinase (Pyk_ADP)
   ADP + hydrogen ion + phosphoenolpyruvate ⇌ ATP + pyruvate  (cytosol)
   Genes: MG_216

82. pyruvate dehydrogenase (AceE)
   CoA + nicotinamide adenine dinucleotide, oxidized + pyruvate ⇌ Acetyl-CoA + CO2 + nicotinamide adenine dinucleotide, reduced  (cytosol)
   Genes: MG_271 and MG_272 and MG_273 and MG_274

83. phosphotransacetylase (Pta)
   Acetyl-CoA + phosphate ⇌ Acetyl phosphate + CoA  (cytosol)
   Genes: MG_299

84. acetate kinase (AckA)
   Acetyl phosphate + ADP ⇌ acetate + ATP  (cytosol)
   Genes: MG_357

85. pyruvate kinase (Pyk_CDP)
   CDP + hydrogen ion + phosphoenolpyruvate ⇌ CTP + pyruvate  (cytosol)
   Genes: MG_216

86. pyruvate kinase (Pyk_DCDP)
   dCDP + hydrogen ion + phosphoenolpyruvate ⇌ dCTP + pyruvate  (cytosol)
   Genes: MG_216

87. dCMP kinase (DcdK)
   dCMP + dCTP ⇌ 2 dCDP  (cytosol)

88. cytidylate kinase (dCMP) (CmkA1)
   ATP + dCMP ⇌ ADP + dCDP  (cytosol)
   Genes: MG_330

89. pyruvate kinase (Pyk_DGDP)
   dGDP + hydrogen ion + phosphoenolpyruvate ⇌ dGTP + pyruvate  (cytosol)
   Genes: MG_216

90. phosphoglycerate kinase (Pgk5)
   dGDP + 3-Phospho-D-glyceroyl phosphate ⇌ dGTP + 3-Phospho-D-glycerate  (cytosol)
   Genes: MG_300

91. phosphoglycerate kinase (Pgk2)
   3-Phospho-D-glyceroyl phosphate + GDP ⇌ 3-Phospho-D-glycerate + GTP  (cytosol)
   Genes: MG_300

92. phosphoglycerate kinase (Pgk4)
   3-Phospho-D-glyceroyl phosphate + IDP ⇌ 3-Phospho-D-glycerate + ITP  (cytosol)
   Genes: MG_300

93. adentylate kinase (ITP) (Adk3)
   AMP + ITP ⇌ ADP + IDP  (cytosol)
   Genes: MG_171

94. pyruvate kinase (Pyk_IDP)
   hydrogen ion + IDP + phosphoenolpyruvate ⇌ ITP + pyruvate  (cytosol)
   Genes: MG_216

95. phosphofructokinase (PfkA4)
   D-Fructose 6-phosphate + ITP → D-Fructose 1,6-bisphosphate + hydrogen ion + IDP  (cytosol)
   Genes: MG_215

96. pyruvate kinase (Pyk_DTDP)
   dTDP + hydrogen ion + phosphoenolpyruvate ⇌ dTTP + pyruvate  (cytosol)
   Genes: MG_216

97. pyruvate kinase (Pyk_GDP)
   GDP + hydrogen ion + phosphoenolpyruvate ⇌ GTP + pyruvate  (cytosol)
   Genes: MG_216

98. pyruvate kinase (Pyk_UDP)
   hydrogen ion + phosphoenolpyruvate + UDP ⇌ pyruvate + UTP  (cytosol)
   Genes: MG_216

99. phosphofructokinase (PfkA2)
   D-Fructose 6-phosphate + GTP → D-Fructose 1,6-bisphosphate + GDP + hydrogen ion  (cytosol)
   Genes: MG_215

100. glucose-6-phosphate isomerase (Pgi)
   D-Glucose 6-phosphate ⇌ D-Fructose 6-phosphate  (cytosol)
   Genes: MG_111

101. transketolase (Tkt1)
   alpha-D-Ribose 5-phosphate + D-Xylulose 5-phosphate ⇌ D-sedoheptulose-7-phosphate + D-glyceraldehdye-3-phosphate  (cytosol)
   Genes: MG_066

102. triose-phosphate isomerase (TpiA)
   Dihydroxyacetone phosphate ⇌ D-glyceraldehdye-3-phosphate  (cytosol)
   Genes: MG_431

103. Aspartate aminotransferase (AspC1)
   L-Glutamate + oxaloacetate ⇌ 2-Oxoglutarate + L-Aspartate  (cytosol)

104. methionine adenosyltransferase (MetK)
   ATP + H2O + L-Methionine → S-Adenosyl-L-methionine + phosphate + diphosphate  (cytosol)
   Genes: MG_047

105. thymidylate synthase (ThyA)
   dUMP + 5,10-Methylenetetrahydrofolate → dihydrofolate + dTMP + 2 hydrogen ion  (cytosol)
   Genes: MG_227

106. thiamine kinase (Tmk)
   ATP + dTMP ⇌ ADP + dTDP  (cytosol)
   Genes: MG_006

107. 5'-nucleotidase (dTMP) (UshA_dTMP)
   dTMP + H2O → thymidine + phosphate  (cytosol)

108. thymidine kinase (ATP:thymidine) (Tdk2)
   ATP + thymidine → ADP + dTMP + hydrogen ion  (cytosol)
   Genes: MG_034

109. deoxyguanylate kinase (dGMP:ATP) (Gmk2)
   ATP + dGMP ⇌ ADP + dGDP  (cytosol)
   Genes: MG_107

110. ribonucleoside-diphosphate reductase (CDP) (NrdEF_CDP)
   2 CDP + oxygen + ribonucleoside-diphosphate reductase → 2 dCDP + 2 H2O + oxidized ribonucleoside-diphosphate reductase  (cytosol)
   Genes: MG_229 and MG_231

111. ribonucleoside-diphosphate reductase (GDP) (NrdEF_GDP)
   2 GDP + oxygen + ribonucleoside-diphosphate reductase → 2 dGDP + 2 H2O + oxidized ribonucleoside-diphosphate reductase  (cytosol)
   Genes: MG_229 and MG_231

112. Dipeptide import (Ala-Ala) (Apts_Ala)
   L-alanyl-L-alanine + H2O → 2 L-alanine  (cytosol)

113. Dipeptide import (Arg-Arg) (Apts_Arg)
   L-arginyl-L-arginine + H2O → 2 L-Arginine  (cytosol)

114. Dipeptide import (Asn-Asn) (Apts_Asn)
   L-asparaginyl-L-asparagine + H2O → 2 L-Asparagine  (cytosol)

115. Dipeptide import (Asp-Asp) (Apts_Asp)
   L-aspartyl-L-aspartic Acid + H2O → 2 L-Aspartate  (cytosol)

116. Dipeptide import (Cys-Cys) (Apts_Cys)
   L-cysteinyl-L-cysteine + H2O → 2 L-Cysteine  (cytosol)

117. Dipeptide import (Gln-Gln) (Apts_Gln)
   L-glutaminyl-L-glutamine + H2O → 2 L-glutamine  (cytosol)

118. glutamine hydrolysis (GLNHs)
   L-glutamine + H2O → L-Glutamate + hydrogen ion + ammonia  (cytosol)

119. Dipeptide import (Glu-Glu) (Apts_Glu)
   L-glutamyl-L-glutamic acid + H2O → 2 L-Glutamate  (cytosol)

120. Dipeptide import (Gly-Gly) (Apts_Gly)
   L-glycyl-L-glycine + H2O → 2 glycine  (cytosol)

121. Dipeptide import (His-His) (Apts_His)
   H2O + L-histidyl-L-histidine → 2 L-Histidine  (cytosol)

122. Dipeptide import (Ile-Ile) (Apts_Ile)
   H2O + L-isoleucyl-L-isoleucine → 2 L-Isoleucine  (cytosol)

123. Dipeptide import (Leu-Leu) (Apts_Leu)
   H2O + L-leucyl-L-leucine → 2 L-Leucine  (cytosol)

124. Dipeptide import (Lys-Lys) (Apts_Lys)
   H2O + L-lysyl-L-lysine → 2 L-Lysine  (cytosol)

125. Dipeptide import (Met-Met) (Apts_Met)
   H2O + L-methionyl-L-methionine → 2 L-Methionine  (cytosol)

126. Dipeptide import (Phe-Phe) (Apts_Phe)
   H2O + L-phenylalanyl-L-phenylalanine → 2 L-phenylalanine  (cytosol)

127. Dipeptide import (Pro-Pro) (Apts_Pro)
   H2O + L-prolyl-L-proline → 2 L-Proline  (cytosol)

128. Dipeptide import (Ser-Ser) (Apts_Ser)
   H2O + L-seryl-L-serine → 2 L-Serine  (cytosol)

129. Dipeptide import (Thr-Thr) (Apts_Thr)
   H2O + L-threonyl-L-threonine → 2 L-Threonine  (cytosol)

130. Threonine aldolase (GlyA4)
   L-Threonine → acetaldehyde + glycine  (cytosol)
   Genes: MG_394

131. Dipeptide import (Trp-Trp) (Apts_Trp)
   H2O + L-trytophanyl-L-trytophan → 2 L-tryptophan  (cytosol)

132. Dipeptide import (Tyr-Tyr) (Apts_Tyr)
   H2O + L-tyrosyl-L-tyrosine → 2 L-tyrosine  (cytosol)

133. Dipeptide import (Val-Val) (Apts_Val)
   H2O + L-valyl-L-valine → 2 L-Valine  (cytosol)

134. cytidine deaminase (Cdd1)
   cytidine + H2O → ammonia + uridine  (cytosol)
   Genes: MG_052

135. uridine kinase (GTP:Uridine) (Udk1)
   GTP + uridine → GDP + hydrogen ion + UMP  (cytosol)
   Genes: MG_382

136. cytidylate kinase (CMP) (CmkA2)
   ATP + CMP ⇌ ADP + CDP  (cytosol)
   Genes: MG_330

137. deoxyadenylate kinase (dA:ATP) (Dak1)
   ATP + deoxyadenosine → ADP + dAMP + hydrogen ion  (cytosol)
   Genes: MG_171

138. deoxyribose-phosphate aldolase (DeoC)
   2-Deoxy-D-ribose 5-phosphate → acetaldehyde + D-glyceraldehdye-3-phosphate  (cytosol)
   Genes: MG_050

139. deoxyguanylate kinase (dG:ATP) (Dgk1)
   ATP + deoxyguanosine → ADP + dGMP + hydrogen ion  (cytosol)
   Genes: MG_107

140. Fe(III) reduction (Fre2)
   flavin adenine dinucleotide, reduced + 2 ferric iron → flavin adenine dinucleotide, oxidized + 2 ferrous iron + 2 hydrogen ion  (cytosol)

141. fructose-1-phosphate kinase (FruK1)
   ATP + D-Fructose 1-phosphate → ADP + D-Fructose 1,6-bisphosphate + hydrogen ion  (cytosol)
   Genes: MG_063

142. FAD reductase (Glf)
   UDP-galactose → UDP-D-galacto-1,4-furanose  (cytosol)
   Genes: MG_137

143. purine nucleoside phosphoramidase AMP-Lysine (HinT_AMP_Lysine_MG132)
   AMP-Lysine + H2O ⇌ AMP + hydrogen ion + L-Lysine  (extracellular)

144. purine nucleoside phosphoramidase AMP-morpholidate (HinT_AMP_Mor_MG132)
   AMP-morpholidate + H2O ⇌ AMP + 2 hydrogen ion + morpholine  (extracellular)

145. purine nucleoside phosphoramidase AMP-NH2 (HinT_AMP_NH2_MG132)
   AMP-NH2 + H2O ⇌ AMP + 2 hydrogen ion + ammonia  (extracellular)

146. purine nucleoside phosphoramidase GMP-Lysine (HinT_GMP_Lysine_MG132)
   GMP-lysine + H2O ⇌ GMP + hydrogen ion + L-Lysine  (extracellular)

147. purine nucleoside phosphoramidase GMP-morpholidate (HinT_GMP_Mor_MG132)
   GMP-morpholidate + H2O ⇌ GMP + 2 hydrogen ion + morpholine  (extracellular)

148. Triacylglycerol lipase (methyl_ocdcea) (MG_310) (LIPASE_METHYL_OCDCEA_MG310)
   H2O + methyl oleate ⇌ methanol + hydrogen ion + octadecenoate (n-C18:1)  (extracellular)
   Genes: MG_310

149. Triacylglycerol lipase (methyl_ocdcea) (MG_327) (LIPASE_METHYL_OCDCEA_MG327)
   H2O + methyl oleate ⇌ methanol + hydrogen ion + octadecenoate (n-C18:1)  (extracellular)
   Genes: MG_327

150. Triacylglycerol lipase (methyl_ocdcea) (MG_344) (LIPASE_METHYL_OCDCEA_MG344)
   H2O + methyl oleate ⇌ methanol + hydrogen ion + octadecenoate (n-C18:1)  (extracellular)
   Genes: MG_344

151. Triacylglycerol lipase (trilaurin) (MG_310) (LIPASE_TRILAURIN_MG310)
   3 H2O + trilaurin ⇌ 3 Dodecanoate (n-C12:0) + glycerol + 3 hydrogen ion  (extracellular)
   Genes: MG_310

152. Triacylglycerol lipase (trilaurin) (MG_327) (LIPASE_TRILAURIN_MG327)
   3 H2O + trilaurin ⇌ 3 Dodecanoate (n-C12:0) + glycerol + 3 hydrogen ion  (extracellular)
   Genes: MG_327

153. Triacylglycerol lipase (trilaurin) (MG_344) (LIPASE_TRILAURIN_MG344)
   3 H2O + trilaurin ⇌ 3 Dodecanoate (n-C12:0) + glycerol + 3 hydrogen ion  (extracellular)
   Genes: MG_344

154. Triacylglycerol lipase (dibutyrin) (MG_310) (LIPASE_DIBUTYRIN_MG310)
   dibutyrin + 2 H2O ⇌ 2 butyric acid, butanoic acid + glycerol  (extracellular)
   Genes: MG_310

155. Triacylglycerol lipase (dibutyrin) (MG_327) (LIPASE_DIBUTYRIN_MG327)
   dibutyrin + 2 H2O ⇌ 2 butyric acid, butanoic acid + glycerol  (extracellular)
   Genes: MG_327

156. Triacylglycerol lipase (dibutyrin) (MG_344) (LIPASE_DIBUTYRIN_MG344)
   dibutyrin + 2 H2O ⇌ 2 butyric acid, butanoic acid + glycerol  (extracellular)
   Genes: MG_344

157. Triacylglycerol lipase (1-monobutyrin) (MG_310) (LIPASE_MONOBUTYRIN_MG310)
   H2O + 1-monobutyrin ⇌ butyric acid, butanoic acid + glycerol  (extracellular)
   Genes: MG_310

158. Triacylglycerol lipase (1-monobutyrin) (MG_327) (LIPASE_MONOBUTYRIN_MG327)
   H2O + 1-monobutyrin ⇌ butyric acid, butanoic acid + glycerol  (extracellular)
   Genes: MG_327

159. Triacylglycerol lipase (1-monobutyrin) (MG_344) (LIPASE_MONOBUTYRIN_MG344)
   H2O + 1-monobutyrin ⇌ butyric acid, butanoic acid + glycerol  (extracellular)
   Genes: MG_344

160. Triacylglycerol lipase (tributyrin) (MG_310) (LIPASE_TRIBUTYRIN_MG310)
   3 H2O + tributyrin; 1,3-Di(butanoyloxy)propan-2-yl butanoate; butyrin ⇌ 3 butyric acid, butanoic acid + glycerol  (extracellular)
   Genes: MG_310

161. Triacylglycerol lipase (tributyrin) (MG_327) (LIPASE_TRIBUTYRIN_MG327)
   3 H2O + tributyrin; 1,3-Di(butanoyloxy)propan-2-yl butanoate; butyrin ⇌ 3 butyric acid, butanoic acid + glycerol  (extracellular)
   Genes: MG_327

162. Triacylglycerol lipase (tributyrin) (MG_344) (LIPASE_TRIBUTYRIN_MG344)
   3 H2O + tributyrin; 1,3-Di(butanoyloxy)propan-2-yl butanoate; butyrin ⇌ 3 butyric acid, butanoic acid + glycerol  (extracellular)
   Genes: MG_344

163. Triacylglycerol lipase (trimyristin) (MG_310) (LIPASE_TRIMYRISTIN_MG310)
   3 H2O + trimyristin; 1,3-Di(tetradecanoyloxy)propan-2-yl tetradecanoate; glyceryl trimyristate ⇌ glycerol + 3 hydrogen ion + 3 tetradecanoate (n-C14:0)  (extracellular)
   Genes: MG_310

164. Triacylglycerol lipase (trimyristin) (MG_327) (LIPASE_TRIMYRISTIN_MG327)
   3 H2O + trimyristin; 1,3-Di(tetradecanoyloxy)propan-2-yl tetradecanoate; glyceryl trimyristate ⇌ glycerol + 3 hydrogen ion + 3 tetradecanoate (n-C14:0)  (extracellular)
   Genes: MG_327

165. Triacylglycerol lipase (trimyristin) (MG_344) (LIPASE_TRIMYRISTIN_MG344)
   3 H2O + trimyristin; 1,3-Di(tetradecanoyloxy)propan-2-yl tetradecanoate; glyceryl trimyristate ⇌ glycerol + 3 hydrogen ion + 3 tetradecanoate (n-C14:0)  (extracellular)
   Genes: MG_344

166. Triacylglycerol lipase (triolein) (MG_310) (LIPASE_TRIOLEIN_MG310)
   3 H2O + triolein ⇌ glycerol + 3 hydrogen ion + 3 octadecenoate (n-C18:1)  (extracellular)
   Genes: MG_310

167. Triacylglycerol lipase (triolein) (MG_327) (LIPASE_TRIOLEIN_MG327)
   3 H2O + triolein ⇌ glycerol + 3 hydrogen ion + 3 octadecenoate (n-C18:1)  (extracellular)
   Genes: MG_327

168. Triacylglycerol lipase (triolein) (MG_344) (LIPASE_TRIOLEIN_MG344)
   3 H2O + triolein ⇌ glycerol + 3 hydrogen ion + 3 octadecenoate (n-C18:1)  (extracellular)
   Genes: MG_344

169. Triacylglycerol lipase (tripalmitin) (MG_310) (LIPASE_TRIPALMITIN_MG310)
   3 H2O + tripalmitin; 1,2,3-Trihexadecanoylglycerol; Glyceryl Tripalmitate; Glycerol Tripalmitate ⇌ glycerol + 3 hydrogen ion + 3 Hexadecanoate (n-C16:0)  (extracellular)
   Genes: MG_310

170. Triacylglycerol lipase (tripalmitin) (MG_310) (LIPASE_TRIPALMITIN_MG327)
   3 H2O + tripalmitin; 1,2,3-Trihexadecanoylglycerol; Glyceryl Tripalmitate; Glycerol Tripalmitate ⇌ glycerol + 3 hydrogen ion + 3 Hexadecanoate (n-C16:0)  (extracellular)
   Genes: MG_327

171. Triacylglycerol lipase (tripalmitin) (MG_344) (LIPASE_TRIPALMITIN_MG344)
   3 H2O + tripalmitin; 1,2,3-Trihexadecanoylglycerol; Glyceryl Tripalmitate; Glycerol Tripalmitate ⇌ glycerol + 3 hydrogen ion + 3 Hexadecanoate (n-C16:0)  (extracellular)
   Genes: MG_344

172. Triacylglycerol lipase (octadecanoate) (MG_310) (LIPASE_TRISTEARIN_MG310)
   3 H2O + Tristearin ⇌ glycerol + 3 hydrogen ion + 3 octadecanoate (n-C18:0)  (extracellular)
   Genes: MG_310

173. Triacylglycerol lipase (octadecanoate) (MG_327) (LIPASE_TRISTEARIN_MG327)
   3 H2O + Tristearin ⇌ glycerol + 3 hydrogen ion + 3 octadecanoate (n-C18:0)  (extracellular)
   Genes: MG_327

174. Triacylglycerol lipase (octadecanoate) (MG_344) (LIPASE_TRISTEARIN_MG344)
   3 H2O + Tristearin ⇌ glycerol + 3 hydrogen ion + 3 octadecanoate (n-C18:0)  (extracellular)
   Genes: MG_344

175. Triacylglycerol lipase (tri_hdcea_in) (MG_310) (LIPASE_TRI_HDCEA_IN_MG310)
   3 H2O + triacylglycerol of {Hexadecenoate acid} ⇌ glycerol + 3 hydrogen ion + 3 Hexadecenoate (n-C16:1)  (extracellular)
   Genes: MG_310

176. Triacylglycerol lipase (tri_hdcea_in) (MG_327) (LIPASE_TRI_HDCEA_IN_MG327)
   3 H2O + triacylglycerol of {Hexadecenoate acid} ⇌ glycerol + 3 hydrogen ion + 3 Hexadecenoate (n-C16:1)  (extracellular)
   Genes: MG_327

177. Triacylglycerol lipase (tri_hdcea_in) (MG_344) (LIPASE_TRI_HDCEA_IN_MG344)
   3 H2O + triacylglycerol of {Hexadecenoate acid} ⇌ glycerol + 3 hydrogen ion + 3 Hexadecenoate (n-C16:1)  (extracellular)
   Genes: MG_344

178. Triacylglycerol lipase (tri_ttdcea_in) (MG_310) (LIPASE_TRI_TTDCEA_IN_MG310)
   3 H2O + triacylglycerol of {tetradecenoic acid} ⇌ glycerol + hydrogen ion + 3 tetradecenoate (n-C14:1)  (extracellular)
   Genes: MG_310

179. Triacylglycerol lipase (tri_ttdcea_in) (MG_327) (LIPASE_TRI_TTDCEA_IN_MG327)
   3 H2O + triacylglycerol of {tetradecenoic acid} ⇌ glycerol + hydrogen ion + 3 tetradecenoate (n-C14:1)  (extracellular)
   Genes: MG_327

180. Triacylglycerol lipase (tri_ttdcea_in) (MG_344) (LIPASE_TRI_TTDCEA_IN_MG344)
   3 H2O + triacylglycerol of {tetradecenoic acid} ⇌ glycerol + hydrogen ion + 3 tetradecenoate (n-C14:1)  (extracellular)
   Genes: MG_344

181. Triacylglycerol lipase (Tween 80) (MG_310) (LIPASE_TWEEN80_MG310)
   H2O + Tween 80; Polyoxyethylene (20) sorbitan monooleate; polysorbate 80 ⇌ hydrogen ion + octadecenoate (n-C18:1) + Polyoxyethylene (20) sorbitan  (extracellular)
   Genes: MG_310

182. Triacylglycerol lipase (Tween 80) (MG_327) (LIPASE_TWEEN80_MG327)
   H2O + Tween 80; Polyoxyethylene (20) sorbitan monooleate; polysorbate 80 ⇌ hydrogen ion + octadecenoate (n-C18:1) + Polyoxyethylene (20) sorbitan  (extracellular)
   Genes: MG_327

183. Triacylglycerol lipase (Tween 80) (MG_344) (LIPASE_TWEEN80_MG344)
   H2O + Tween 80; Polyoxyethylene (20) sorbitan monooleate; polysorbate 80 ⇌ hydrogen ion + octadecenoate (n-C18:1) + Polyoxyethylene (20) sorbitan  (extracellular)
   Genes: MG_344

184. N(6)-lipoyl-lysine hydrolysis (LIPOYLLYSHs)
   H2O + N(6)-(lipoyl)lysine → lipoate + L-Lysine  (cytosol)

185. Molybdenum reductase (MOrx)
   Molybdate → molybdenum ion + 2 oxygen  (cytosol)

186. NAD kinase (NadK)
   ATP + nicotinamide adenine dinucleotide, oxidized ⇌ ADP + nicotinamide adenine dinucleotide phosphate, oxidized  (cytosol)
   Genes: MG_128

187. phosphoglucomutase (Pgm)
   D-Glucose 1-phosphate ⇌ D-Glucose 6-phosphate  (cytosol)
   Genes: MG_053

188. 2-aminoethylphosphonate aminotransferase (PhnW)
   2-aminoethylphosphonate + H2O → 2 hydrogen ion + ammonia + Phosphonoacetaldehyde  (cytosol)

189. Phosphonoacetaldehyde hydrolase (PhnX)
   H2O + Phosphonoacetaldehyde → acetaldehyde + 2 hydrogen ion + phosphate  (cytosol)

190. inorganic diphosphatase (Ppa)
   H2O + diphosphate → hydrogen ion + 2 phosphate  (cytosol)
   Genes: MG_351

191. phosphoserine phosphatase (pSERpp)
   H2O + phosphoserine → phosphate + L-Serine  (cytosol)

192. phosphothreonine phosphatase (pTHRpp)
   H2O + phosphothreonine → phosphate + L-Threonine  (cytosol)

193. Phosphotyrosine phosphatase (pTYRpp)
   H2O + Phosphotyrosine → phosphate + L-tyrosine  (cytosol)

194. GDP diphosphokinase (RelA1)
   ATP + GDP → AMP + hydrogen ion + Guanosine 3',5'-bis(diphosphate)  (cytosol)
   Genes: MG_278

195. riboflavin kinase (RibF1)
   ATP + riboflavin, oxidized → ADP + flavin mononucleotide, oxidized + hydrogen ion  (cytosol)
   Genes: MG_145

196. ribulose 5-phosphate 3-epimerase (Rpe)
   D-Ribulose 5-phosphate ⇌ D-Xylulose 5-phosphate  (cytosol)
   Genes: MG_112

197. ribose-5-phosphate isomerase (RpiB)
   D-Ribulose 5-phosphate ⇌ alpha-D-Ribose 5-phosphate  (cytosol)
   Genes: MG_396

198. sn-Glycerol-1-phosphate:NADP 2-oxidoreductase (SNGLYPOr)
   nicotinamide adenine dinucleotide phosphate, oxidized + sn-glycerol-1-phosphate → hydrogen ion + nicotinamide adenine dinucleotide phosphate, reduced + Dihydroxyacetone phosphate  (cytosol)

199. deoxyribonuclease (dAMP) (TatD_dAMP)
   dAp-dAp + H2O → 2 dAMP + hydrogen ion  (cytosol)
   Genes: MG_009

200. deoxyribonuclease (dCMP) (TatD_dCMP)
   dCp-dCp + H2O → 2 dCMP + hydrogen ion  (cytosol)
   Genes: MG_009

201. 5'-nucleotidase (dCMP) (UshA_dCMP)
   dCMP + H2O → deoxycytidine + phosphate  (cytosol)

202. deoxycytidine deaminase (Cdd2)
   deoxycytidine + H2O → deoxyuridine + ammonia  (cytosol)
   Genes: MG_052

203. deoxyuridine kinase (ATP:Deoxyuridine) (Tdk1)
   ATP + deoxyuridine → ADP + dUMP + hydrogen ion  (cytosol)
   Genes: MG_034

204. 5'-nucleotidase (dUMP) (UshA_dUMP)
   dUMP + H2O → deoxyuridine + phosphate  (cytosol)

205. 5'-nucleotidase (dCMP) (Dck)
   ATP + deoxycytidine → ADP + dCMP + hydrogen ion  (cytosol)

206. deoxyribonuclease (dGMP) (TatD_dGMP)
   dGp-dGp + H2O → 2 dGMP + hydrogen ion  (cytosol)
   Genes: MG_009

207. deoxyribonuclease (dTMP) (TatD_dTMP)
   dTp-dTp + H2O → 2 dTMP + hydrogen ion  (cytosol)
   Genes: MG_009

208. cytidine kinase (GTP) (Udk2)
   cytidine + GTP → CMP + GDP + hydrogen ion  (cytosol)
   Genes: MG_382

209. 5'-nucleotidase (AMP) (UshA_AMP)
   AMP + H2O → adenosine + phosphate  (cytosol)

210. 5'-nucleotidase (cmnm5s2UMP) (UshA_cmnm5s2UMP)
   5-carboxymethylaminomethyl-2-thiouridine monophosphate + H2O → 5-carboxymethylaminomethyl-2-thiouridine + phosphate  (cytosol)

211. 5'-nucleotidase (GmMP) (UshA_GmMP)
   2'-O-methylguanosine monophosphate + H2O → 2'-O-methylguanosine + phosphate  (cytosol)

212. 5'-nucleotidase (k2CMP) (UshA_k2CMP)
   H2O + lysidine monophosphate → lysidine + phosphate  (cytosol)

213. 5'-nucleotidase (m1GMP) (UshA_m1GMP)
   H2O + 1-methylguanosine monophosphate → 1-methylguanosine + phosphate  (cytosol)

214. 5'-nucleotidase (m2GMP) (UshA_m2GMP)
   H2O + N(2)-methylguanosine monophosphate → N(2)-methylguanosine + phosphate  (cytosol)

215. 5'-nucleotidase (m62AMP) (UshA_m62AMP)
   H2O + N6,N6-dimethyladenosine monophosphate → N6,N6-dimethyladenosine + phosphate  (cytosol)

216. 5'-nucleotidase (m7GMP) (UshA_m7GMP)
   H2O + 7-methylguanosine monophosphate → 7-methylguanosine + phosphate  (cytosol)

217. 5'-nucleotidase (PSIURIMP) (UshA_PSIURIMP)
   H2O + pseudouridine monophoshate → phosphate + pseudouridine  (cytosol)

218. 5'-nucleotidase (s4UMP) (UshA_s4UMP)
   H2O + 4-thiouridine monophosphate → phosphate + 4-thiouridine  (cytosol)

219. 5'-nucleotidase (UmMP) (UshA_UmMP)
   H2O + 2'-O-methyluridine monophosphate → phosphate + 2'-O-methyluridine  (cytosol)

220. sugar phosphatase (sn-glycerol-1-phosphate) (YbiV_SNGLYP)
   H2O + sn-glycerol-1-phosphate → glycerol + phosphate  (cytosol)
   Genes: MG_265

221. glycerol kinase (GlpK)
   ATP + glycerol → ADP + Glycerol 3-phosphate  (cytosol)
   Genes: MG_038